Nitrotoluene degradation in Brucella melitensis (strain M28)
Subsystem of Path2Models BMID000000142586, a genome-scale metabolic model of Brucella melitensis (strain M28). It holds 3 reactions and 1 gene.
The model assigns no subsystems; reactions are grouped by the KEGG pathway of their KEGG reaction, so a group may be only a fragment of its pathway. Arrows are two-way because the pipeline did not curate directions.

- H2O + 2-hydroxylamino-4,6-dinitrotoluene + 2 NAD(+) <-> 2 H(+) + 2 NADH(2-) + 2,4,6-trinitrotoluene in the intracellular. R08042 (EC 1.-.-.-), encoded by BM28_B0866.
- 2 H(+) + 2 NADH(2-) + 2,4,6-trinitrotoluene <-> 4-hydroxylamino-2,6-dinitrotoluene + H2O + 2 NAD(+) in the intracellular. R08017 (EC 1.-.-.-), encoded by BM28_B0866.
- 2 H(+) + 2,4,6-trinitrotoluene + 2 NADPH <-> 4-hydroxylamino-2,6-dinitrotoluene + H2O + 2 NADP(+) in the intracellular. R08014 (EC 1.-.-.-, 1.7.1.-), encoded by BM28_B0866.